L-lysine biosynthesis VI in an organism or community that the file does not name
Subsystem of output_orthofinder_from_ec042 (PaulineGHG/aucomana), a genome-scale metabolic model of an organism or community that the file does not name. It holds 6 reactions and 8 genes.

- NADP+ + L-aspartate 4-semialdehyde + phosphate ⇌ L-aspartyl-4-phosphate + NADPH + H+ in the cytosol. aspartate-semialdehyde dehydrogenase, encoded by SF3456.
- L-aspartate + ATP → L-aspartyl-4-phosphate + ADP in the cytosol. bifunctional aspartokinase/homoserine dehydrogenase II], encoded by (SF4018) or (SF4181) or (SF0002).
- L,L-diaminopimelate ⇌ meso-diaminopimelate in the cytosol. diaminopimelate epimerase, encoded by SF3887.
- meso-diaminopimelate + H+ → L-lysine + CO2 in the cytosol. diaminopimelate decarboxylase, encoded by SF2848.
- pyruvate + L-aspartate 4-semialdehyde → (2S,4S)-4-hydroxy-2,3,4,5-tetrahydrodipicolinate + H2O + H+ in the cytosol. dihydrodipicolinate synthase, encoded by SF2521.
- (2S,4S)-4-hydroxy-2,3,4,5-tetrahydrodipicolinate + NAD(P)H + H+ → (S)-2,3,4,5-tetrahydrodipicolinate + NAD(P)+ + H2O in the cytosol. dihydrodipicolinate reductase, encoded by SF0028.

Genes: SF3456, SF4018, SF4181, SF0002, SF2848, SF3887, SF2521, SF0028